Fatty acid metabolism - Borrelia crocidurae
KEGG pathway bcw01212
Organism: Borrelia crocidurae (Prokaryotes > Bacteria > Spirochaetota > Borrelia)
The steps and any description are KEGG's general ones. This genome's genes are matched to them by orthology.
Class: Pathway map

Reactions
  3-Oxohexanoyl-CoA <=> Butanoyl-CoA + Acetyl-CoA. Acetyl-CoA + Butanoyl-CoA <=> CoA + 3-Oxohexanoyl-CoA (R01177, EC 2.3.1.9). Catalysed by acetyl-CoA C-acetyltransferase: Q7M_115.
  Acetoacetyl-CoA <=> Acetyl-CoA. 2 Acetyl-CoA <=> CoA + Acetoacetyl-CoA (R00238, EC 2.3.1.9). Catalysed by acetyl-CoA C-acetyltransferase: Q7M_115.
  Hexadecanoic acid => Palmitoyl-CoA. ATP + Hexadecanoic acid + CoA <=> AMP + Palmitoyl-CoA + Diphosphate (R01280, EC 6.2.1.3). Catalysed by long-chain-fatty-acid---CoA ligase: Q7M_143.

Modules complete in this genome
  beta-Oxidation, acyl-CoA synthesis (M00086)
